A KEGG organism pathway
Organism: Helicobacter pylori Rif2 (Prokaryotes > Bacteria > Campylobacterota > Helicobacter)
Derived from the reference map by orthology, which does not show that the pathway is active here.
Only part of this genome's gene assignments is listed here.

Reaction sequence 1
(1) D-Fructose 6-phosphate => D-Glucosamine 6-phosphate. L-Glutamine + D-Fructose 6-phosphate <=> L-Glutamate + D-Glucosamine 6-phosphate (R00768, EC 2.6.1.16). Catalysed by glutamine---fructose-6-phosphate transaminase (isomerizing): C730_07940.
(2) D-Glucosamine 6-phosphate => alpha-D-Glucosamine 1-phosphate. alpha-D-Glucosamine 1-phosphate <=> D-Glucosamine 6-phosphate (R02060, EC 5.4.2.10). Catalysed by phosphoglucosamine mutase: glmM (C730_00365).
(3) alpha-D-Glucosamine 1-phosphate => N-Acetyl-alpha-D-glucosamine 1-phosphate. Acetyl-CoA + alpha-D-Glucosamine 1-phosphate <=> CoA + N-Acetyl-alpha-D-glucosamine 1-phosphate (R05332, EC 2.3.1.157). Catalysed by bifunctional UDP-N-acetylglucosamine pyrophosphorylase / glucosamine-1-phosphate N-acetyltransferase: glmU (C730_03525).
(4) N-Acetyl-alpha-D-glucosamine 1-phosphate => UDP-N-acetyl-alpha-D-glucosamine. UTP + N-Acetyl-alpha-D-glucosamine 1-phosphate <=> Diphosphate + UDP-N-acetyl-alpha-D-glucosamine (R00416, EC 2.7.7.23). Catalysed by bifunctional UDP-N-acetylglucosamine pyrophosphorylase / glucosamine-1-phosphate N-acetyltransferase: glmU.
(5) UDP-N-acetyl-alpha-D-glucosamine => UDP-N-acetyl-3-(1-carboxyvinyl)-D-glucosamine. Phosphoenolpyruvate + UDP-N-acetyl-alpha-D-glucosamine <=> UDP-N-acetyl-3-(1-carboxyvinyl)-D-glucosamine + Orthophosphate (R00660, EC 2.5.1.7). Catalysed by UDP-N-acetylglucosamine 1-carboxyvinyltransferase: C730_03355.
(6) UDP-N-acetyl-3-(1-carboxyvinyl)-D-glucosamine => UDP-N-acetylmuramate. UDP-N-acetylmuramate + NAD+ <=> UDP-N-acetyl-3-(1-carboxyvinyl)-D-glucosamine + NADH + H+ (R03191, EC 1.3.1.98). Catalysed by UDP-N-acetylmuramate dehydrogenase: murB (C730_07345). Alternatively: UDP-N-acetylmuramate + NADP+ <=> UDP-N-acetyl-3-(1-carboxyvinyl)-D-glucosamine + NADPH + H+ (R03192, EC 1.3.1.98). Catalysed by UDP-N-acetylmuramate dehydrogenase: murB.

Reaction sequence 2
(1) Sedoheptulose 7-phosphate <=> D-glycero-beta-D-manno-Heptose 7-phosphate (R05645, EC 5.3.1.28). Catalysed by D-sedoheptulose 7-phosphate isomerase: C730_04400.
(2) D-glycero-beta-D-manno-Heptose 7-phosphate => D-glycero-beta-D-manno-Heptose 1,7-bisphosphate. ATP + D-glycero-beta-D-manno-Heptose 7-phosphate <=> ADP + D-glycero-beta-D-manno-Heptose 1,7-bisphosphate (R05646, EC 2.7.1.167). Catalysed by D-beta-D-heptose 7-phosphate kinase / D-beta-D-heptose 1-phosphate adenosyltransferase: C730_04405.
(3) D-glycero-beta-D-manno-Heptose 1,7-bisphosphate => D-glycero-beta-D-manno-Heptose 1-phosphate. D-glycero-beta-D-manno-Heptose 1,7-bisphosphate + H2O <=> D-glycero-beta-D-manno-Heptose 1-phosphate + Orthophosphate (R05647, EC 3.1.3.82). Catalysed by D-glycero-D-manno-heptose 1,7-bisphosphate phosphatase: C730_04415.
(4) D-glycero-beta-D-manno-Heptose 1-phosphate => ADP-D-glycero-beta-D-manno-heptose. ATP + D-glycero-beta-D-manno-Heptose 1-phosphate <=> Diphosphate + ADP-D-glycero-beta-D-manno-heptose (R05644, EC 2.7.7.70). Catalysed by D-beta-D-heptose 7-phosphate kinase / D-beta-D-heptose 1-phosphate adenosyltransferase: C730_04405.
(5) ADP-D-glycero-beta-D-manno-heptose <=> ADP-L-glycero-beta-D-manno-heptose (R05176, EC 5.1.3.20). Catalysed by ADP-L-glycero-D-manno-heptose 6-epimerase: C730_04410.

Reaction sequence 3
(1) D-Ribulose 5-phosphate => D-Arabinose 5-phosphate. D-Arabinose 5-phosphate <=> D-Ribulose 5-phosphate (R01530, EC 5.3.1.13). Catalysed by arabinose-5-phosphate isomerase: C730_07400.
(2) D-Arabinose 5-phosphate => 3-Deoxy-D-manno-octulosonate 8-phosphate. 3-Deoxy-D-manno-octulosonate 8-phosphate + Orthophosphate <=> Phosphoenolpyruvate + D-Arabinose 5-phosphate + H2O (R03254, EC 2.5.1.55). Catalysed by 2-dehydro-3-deoxyphosphooctonate aldolase (KDO 8-P synthase): C730_00015.
(3) 3-Deoxy-D-manno-octulosonate 8-phosphate => 3-Deoxy-D-manno-octulosonate. 3-Deoxy-D-manno-octulosonate 8-phosphate + H2O <=> 3-Deoxy-D-manno-octulosonate + Orthophosphate (R03350, EC 3.1.3.45). Catalysed by 3-deoxy-D-manno-octulosonate 8-phosphate phosphatase (KDO 8-P phosphatase): C730_08135.
(4) 3-Deoxy-D-manno-octulosonate => CMP-3-deoxy-D-manno-octulosonate. CTP + 3-Deoxy-D-manno-octulosonate <=> Diphosphate + CMP-3-deoxy-D-manno-octulosonate (R03351, EC 2.7.7.38). Catalysed by 3-deoxy-manno-octulosonate cytidylyltransferase (CMP-KDO synthetase): C730_01160.

Reaction sequence 4
(1) alpha-D-Glucose => alpha-D-Glucose 6-phosphate. ATP + alpha-D-Glucose <=> ADP + alpha-D-Glucose 6-phosphate (R01786, EC 2.7.1.2). Catalysed by glucokinase: glk (C730_05690).
(2) alpha-D-Glucose 6-phosphate => D-Glucose 1-phosphate. D-Glucose 1-phosphate <=> alpha-D-Glucose 6-phosphate (R00959, EC 5.4.2.2). Catalysed by phosphomannomutase / phosphoglucomutase: C730_06600.
(3) D-Glucose 1-phosphate => UDP-glucose. UTP + D-Glucose 1-phosphate <=> Diphosphate + UDP-glucose (R00289, EC 2.7.7.9). Catalysed by UTP--glucose-1-phosphate uridylyltransferase: C730_03345.

Reaction sequence 5
(1) GDP-mannose => GDP-4-dehydro-6-deoxy-D-mannose. GDP-mannose <=> GDP-4-dehydro-6-deoxy-D-mannose + H2O (R00888, EC 4.2.1.47). Catalysed by GDPmannose 4,6-dehydratase: C730_00200.
(2) GDP-4-dehydro-6-deoxy-D-mannose => GDP-L-fucose. GDP-L-fucose + NADP+ <=> GDP-4-dehydro-6-deoxy-D-mannose + NADPH + H+ (R05692, EC 1.1.1.271). Catalysed by GDP-L-fucose synthase: C730_00205.

Reaction sequence 6 (genes listed for only part of it)
(1) UDP-N-acetyl-alpha-D-glucosamine => UDP-2-acetamido-2,6-dideoxy-beta-L-arabino-hexos-4-ulose. UDP-N-acetyl-alpha-D-glucosamine <=> UDP-2-acetamido-2,6-dideoxy-beta-L-arabino-hexos-4-ulose + H2O (R09697, EC 4.2.1.115). Catalysed by UDP-N-acetylglucosamine 4,6-dehydratase: C730_04315.
(2) UDP-2-acetamido-2,6-dideoxy-beta-L-arabino-hexos-4-ulose => UDP-4-amino-4,6-dideoxy-N-acetyl-beta-L-altrosamine. UDP-4-amino-4,6-dideoxy-N-acetyl-beta-L-altrosamine + 2-Oxoglutarate <=> UDP-2-acetamido-2,6-dideoxy-beta-L-arabino-hexos-4-ulose + L-Glutamate (R09825, EC 2.6.1.92). Catalysed by UDP-4-amino-4,6-dideoxy-L-N-acetyl-beta-L-altrosamine transaminase: C730_01855.
(3) UDP-4-amino-4,6-dideoxy-N-acetyl-beta-L-altrosamine => UDP-2,4-bis(acetamido)-2,4,6-trideoxy-beta-L-altropyranose. UDP-4-amino-4,6-dideoxy-N-acetyl-beta-L-altrosamine + Acetyl-CoA <=> UDP-2,4-bis(acetamido)-2,4,6-trideoxy-beta-L-altropyranose + CoA (R09842, EC 2.3.1.202). Catalysed by UDP-4-amino-4,6-dideoxy-N-acetyl-beta-L-altrosamine N-acetyltransferase: C730_01655.
(4) UDP-2,4-bis(acetamido)-2,4,6-trideoxy-beta-L-altropyranose => 2,4-Bis(acetamido)-2,4,6-trideoxy-beta-L-altropyranose. UDP-2,4-bis(acetamido)-2,4,6-trideoxy-beta-L-altropyranose + H2O <=> 2,4-Bis(acetamido)-2,4,6-trideoxy-beta-L-altropyranose + UDP (R09834, EC 3.6.1.57). Catalysed by UDP-2,4-diacetamido-2,4,6-trideoxy-beta-L-altropyranose hydrolase: C730_01650.
(5) 2,4-Bis(acetamido)-2,4,6-trideoxy-beta-L-altropyranose => Pseudaminic acid. 2,4-Bis(acetamido)-2,4,6-trideoxy-beta-L-altropyranose + Phosphoenolpyruvate + H2O <=> Pseudaminic acid + Orthophosphate (R09841, EC 2.5.1.97). Catalysed by pseudaminic acid synthase: C730_00885.
(6) Pseudaminic acid => CMP-pseudaminic acid. Reaction R09843.

Reaction sequence 7 (genes listed for only part of it)
(1) D-Fructose 6-phosphate <=> D-Mannose 6-phosphate. Reaction R00772.
(2) D-Mannose 6-phosphate <=> D-Mannose 1-phosphate (R01818, EC 5.4.2.8). Catalysed by phosphomannomutase / phosphoglucomutase: C730_06600.
(3) D-Mannose 1-phosphate => GDP-mannose. GTP + D-Mannose 1-phosphate <=> Diphosphate + GDP-mannose (R00885, EC 2.7.7.13). Catalysed by mannose-1-phosphate guanylyltransferase: C730_00195.
(4) GDP-mannose => GDP-4-dehydro-6-deoxy-D-mannose. Reaction R00888 (C730_00200), as in step 1 of reaction sequence 5.
(5) GDP-4-dehydro-6-deoxy-D-mannose => GDP-4-amino-4,6-dideoxy-alpha-D-mannose. Reaction R10460.

Reaction sequence 8 (genes listed for only part of it)
(1) Sedoheptulose 7-phosphate <=> D-glycero-alpha-D-manno-Heptose 7-phosphate (R09769, EC 5.3.1.28). Catalysed by D-sedoheptulose 7-phosphate isomerase: C730_04400.
(2) D-glycero-alpha-D-manno-Heptose 7-phosphate => D-glycero-alpha-D-manno-Heptose 1,7-bisphosphate. Reaction R09770.
(3) D-glycero-alpha-D-manno-Heptose 1,7-bisphosphate => D-glycero-alpha-D-manno-Heptose 1-phosphate. D-glycero-alpha-D-manno-Heptose 1,7-bisphosphate + H2O <=> D-glycero-alpha-D-manno-Heptose 1-phosphate + Orthophosphate (R09771, EC 3.1.3.83). Catalysed by D-glycero-D-manno-heptose 1,7-bisphosphate phosphatase: C730_04415.
(4) D-glycero-alpha-D-manno-Heptose 1-phosphate => GDP-D-glycero-alpha-D-manno-heptose. Reaction R09772.

Further reactions
- UDP-N-acetyl-2-amino-2-deoxy-D-glucuronate => UDP-2-acetamido-2-deoxy-alpha-D-ribo-hex-3-uluronate. UDP-N-acetyl-2-amino-2-deoxy-D-glucuronate + NAD+ <=> UDP-2-acetamido-2-deoxy-alpha-D-ribo-hex-3-uluronate + NADH + H+ (R10140, EC 1.1.1.335). Catalysed by UDP-N-acetyl-2-amino-2-deoxyglucuronate dehydrogenase: C730_03505.
- UDP-glucose <=> UDP-alpha-D-galactose (R00291, EC 5.1.3.2). Catalysed by UDP-glucose 4-epimerase: C730_01825.
- alpha-D-Glucose 6-phosphate <=> D-Fructose 6-phosphate (R13199, EC 5.3.1.9). Catalysed by glucose-6-phosphate isomerase: pgi (C730_06020).

Name of this pathway: Biosynthesis of nucleotide sugars - Helicobacter pylori Rif2
KEGG pathway hei01250
Class: Pathway map

Modules complete in this genome
- CMP-KDO biosynthesis, ribulose-5P => CMP-KDO (M00063)
- ADP-LDmanHep biosynthesis, sedoheptulose-7P => ADP-LDmanHep (M00064)
- UDP-Glc biosynthesis, Glc => UDP-Glc (M00549)
- UDP-GlcNAc biosynthesis, prokaryotes, Fru-6P => UDP-GlcNAc (M00909)
- UDP-MurNAc biosynthesis, Fru-6P => UDP-MurNAc (M00995)
- GDP-L-Fuc biosynthesis, GDP-Man => GDP-L-Fuc (M01016)
